Aromatic Compounds Degradation, B Ketoadipate pathway in an organism or community that the file does not name
Subsystem of P1_G9 (Mvgnu/glyclact), a genome-scale metabolic model of an organism or community that the file does not name. It holds 8 reactions and 2 genes.
The model file names no subsystems; reactions are grouped by the subsystem or pathway that their identifiers have in BiGG, VMH, KEGG or MetaCyc, so a group may be only a fragment of its pathway.

1. Benzoate 1,2-dioxygenase (BZ12DOX), EC 1.14.12.10
   Benzoate + H+ + NADH + O2 → Cis-1,2-Dihydroxycyclohexa-3,5-diene-1-carboxylate + NAD+  (cytosol)
   Rhea 12633, 12634; KEGG R05621; MetaNetX MNXR96359

2. 1,2-dihydrodihydroxybenzoate dehydrogenase (BZDIOLDH), EC 1.3.1.25
   Cis-1,2-Dihydroxycyclohexa-3,5-diene-1-carboxylate + NAD+ → Catechol + CO2 + NADH  (cytosol)
   Rhea 11560, 11561; KEGG R00813; MetaNetX MNXR96366

3. 3-oxoadipate enol-lactone hydrolase (OXOAEL), EC 3.1.1.24
   5-Oxo-4,5-dihydrofuran-2-acetate + H2O → 3-Oxoadipate + H+  (cytosol)
   Rhea 10184, 10185; KEGG R02991; MetaNetX MNXR102247

4. 3-oxoadipate CoA-transferase (3OADPCOAT), EC 2.8.3.6
   3-Oxoadipate + Succinyl-CoA → 3-Oxoadipyl-CoA + Succinate  (cytosol)
   Rhea 12048, 12049; KEGG R02990; MetaNetX MNXR94940

5. VanillinNAD oxidoreductase (VNDH), EC 1.2.1.67
   H2O + NAD+ + Vanillin → 2 H+ + NADH + Vanillate  (cytosol)
   Rhea 13309, 13310; KEGG R05699; MetaNetX MNXR105208

6. Vanillateoxygen oxidoreductase  demethylating (VNTDM), EC 1.14.13.82
   H+ + NADH + O2 + Vanillate → 3,4-Dihydroxybenzoate + Formaldehyde + H2O + NAD+  (cytosol)
   Genes: IAELPNJJ_03019
   Rhea 13021, 13022; KEGG R05274; MetaNetX MNXR105212

7. Protocatechuate 3 4 dioxygenase (PCADYOX), EC 1.13.11.3
   3,4-Dihydroxybenzoate + O2 → Cis,cis-Butadiene-1,2,4-tricarboxylate + 2 H+  (cytosol)
   Rhea 10084, 10085; KEGG R01631; MetaNetX MNXR102399

8. 3 carboxy cis cis muconate cycloisomerase (MUCCY_kt), EC 5.5.1.2
   Cis,cis-Butadiene-1,2,4-tricarboxylate + H+ → 4-Carboxymuconolactone  (cytosol)
   Genes: IAELPNJJ_01783
   Rhea 23656, 23657; KEGG R03307; MetaNetX MNXR101765